Carbon fixation pathways in prokaryotes - Enterobacter sp. DSM 30060
KEGG pathway ens00720
Organism: Enterobacter sp. DSM 30060 (Prokaryotes > Bacteria > Enterobacteria > Enterobacter)
Genes are placed on KEGG's reference pathway by orthology. The organism may not use every step.
Class: Metabolism > Energy metabolism

Carbon fixation is an important pathway for autotrophs living in various environments. Plants and cyanobacteria fix CO2 as organic compounds using solar energy mainly by the reductive pentose phosphate cycle (also called Calvin cycle, Calvin-Benson cycle, or Calvin-Benson-Bassham cycle). There are, at least, five additional carbon fixation pathways known to exist in autotrophic bacteria and archaea, which differ in reducing compounds, energy source, and oxygen sensitivity of enzymes. (i) The reductive citric acid cycle (Arnon-Buchanan cycle) is found in microaerophiles and anaerobes, such as green sulfur bacteria. In one complete turn of this cycle, four molecules of CO2 are fixed by the enzymes that are sensitive to oxygen, resulting in the production of one molecule of oxaloacetate, which is itself an intermediate of the cycle. (ii) The reductive acetyl-CoA pathway (Wood-Ljungdahl pathway) is found in strictly anaerobic bacteria and archaea (Proteobacteria, Planctomycetes, Spirochaetes, and Euryarchaeota), some of which are methane-forming. A bifunctional enzyme, carbon monoxide dehydrogenase/acetyl-CoA synthase, catalyzes the reactions from CO2 to CO and from CO2 to a methyl group, and then to generate acetyl-CoA. (iii) The 3-hydroxypropionate bicycle is found in some green non-sulphur bacteria of the family Chloroflexaceae. In one complete turn of this bicycle, three molecules of bicarbonate are converted into one molecule of pyruvate. In addition, this bicycle provides the secondary benefit of useful intermediates for biosynthesis: acetyl-CoA, glyoxylate, and succinyl-CoA. (iv) The hydroxypropionate-hydroxybutyrate cycle is found in aerobic Crenarchaeota, Acidianus, Metallosphaera, and Sulfolobales. Some of the intermediates and the carboxylation reactions are the same as in the 3-hydroxypropionate bicycle. One complete turn of this cycle generates two molecules of acetyl-CoA, one of which is reutilized in the the cycle and the other is removed for cell material biosynthesis. (v) The dicarboxylate-hydroxybutyrate cycle was named after its intermediates: succinate (a kind of dicarboxylate) and hydroxybutyrate. This cycle has been found only in Ignicoccus hospitals, a strictly anaerobic hyperthermophilic archaea. Recent genome study suggests that this cycle may exist in Desulfurococcales (to which Ignicoccus belongs) and Thermoproteales (a taxon close to the origin of archaea). The first half of the cycle, from acetyl-CoA to succinate-CoA, corresponds to the reductive citric acid cycle and the latter half of the cycle, from succinate-CoA to two molecules of acetyl-CoA, corresponds to the hydroxypropionate-hydroxybutyrate cycle.

## Phosphate acetyltransferase-acetate kinase pathway, acetyl-CoA => acetate (module M00579, complete in this genome)
1) Acetyl-CoA <=> Acetyl phosphate. Acetyl-CoA + Orthophosphate <=> CoA + Acetyl phosphate (R00230, EC 2.3.1.8). Catalysed by phosphate acetyltransferase: pta (HWQ15_00910).
2) Acetyl phosphate <=> Acetate. ATP + Acetate <=> ADP + Acetyl phosphate (R00315, EC 2.7.2.1). Catalysed by acetate kinase: ackA (HWQ15_00905).

## Reductive citrate cycle (Arnon-Buchanan cycle) (module M00173, partly present)
1) Acetyl-CoA => Pyruvate. 2 Reduced ferredoxin + Acetyl-CoA + CO2 + 2 H+ <=> 2 Oxidized ferredoxin + Pyruvate + CoA (R01196, EC 1.2.7.1). Catalysed by pyruvate-ferredoxin/flavodoxin oxidoreductase: nifJ (HWQ15_20170). Alternatively: Pyruvate + CoA + Oxidized flavodoxin <=> Acetyl-CoA + CO2 + Reduced flavodoxin (R10866, EC 1.2.8.1). Catalysed by pyruvate-ferredoxin/flavodoxin oxidoreductase: nifJ.
2) Pyruvate => Phosphoenolpyruvate. ATP + Pyruvate + H2O <=> AMP + Phosphoenolpyruvate + Orthophosphate (R00199, EC 2.7.9.2). Catalysed by pyruvate, water dikinase: ppsA (HWQ15_17415).
3) Phosphoenolpyruvate => Oxaloacetate. Orthophosphate + Oxaloacetate <=> H2O + Phosphoenolpyruvate + CO2 (R00345, EC 4.1.1.31). Catalysed by phosphoenolpyruvate carboxylase: ppc (HWQ15_07495).
4) Oxaloacetate => (S)-Malate. (S)-Malate + NAD+ <=> Oxaloacetate + NADH + H+ (R00342, EC 1.1.1.37). Catalysed by malate dehydrogenase: mdh (HWQ15_05575).
5) (S)-Malate <=> Fumarate. (S)-Malate <=> Fumarate + H2O (R01082, EC 4.2.1.2). Catalysed by fumarate hydratase D: fumD (HWQ15_17595); fumarate hydratase, class I: HWQ15_18405, HWQ15_22430.
6) Fumarate <=> Succinate. Quinone + Succinate <=> Hydroquinone + Fumarate (R02164, EC 1.3.5.1). Catalysed by succinate dehydrogenase flavoprotein subunit: sdhA (HWQ15_14860); succinate dehydrogenase iron-sulfur subunit: HWQ15_14865; succinate dehydrogenase cytochrome b subunit: sdhC (HWQ15_14850); succinate dehydrogenase membrane anchor subunit: sdhD (HWQ15_14855); succinate dehydrogenase flavoprotein subunit: frdA (HWQ15_10480); succinate dehydrogenase iron-sulfur subunit: HWQ15_10475; succinate dehydrogenase subunit C: frdC (HWQ15_10470); succinate dehydrogenase subunit D: frdD (HWQ15_10465). Alternatively: Succinate + NAD+ <=> Fumarate + NADH + H+ (R00402, EC 1.3.1.6). Catalysed by fumarate reductase (NADH): HWQ15_22420.
7) Succinate => Succinyl-CoA. ATP + Succinate + CoA <=> ADP + Orthophosphate + Succinyl-CoA (R00405, EC 6.2.1.5). Catalysed by succinyl-CoA synthetase alpha subunit: sucD (HWQ15_14885); succinyl-CoA synthetase beta subunit: sucC (HWQ15_14880).
8) Succinyl-CoA => 2-Oxoglutarate. Reaction R01197. No gene is listed for this step.
9) 2-Oxoglutarate => Isocitrate. Isocitrate + NADP+ <=> 2-Oxoglutarate + CO2 + NADPH + H+ (R00267, EC 1.1.1.42). Catalysed by isocitrate dehydrogenase: icd (HWQ15_16935).
10) Isocitrate => cis-Aconitate. Isocitrate <=> cis-Aconitate + H2O (R01900, EC 4.2.1.3). Catalysed by aconitate hydratase 2 / 2-methylisocitrate dehydratase: acnB (HWQ15_12235); aconitate hydratase A / 2-methylisocitrate dehydratase: acnA (HWQ15_20855).
11) cis-Aconitate => Citrate. Citrate <=> cis-Aconitate + H2O (R01325, EC 4.2.1.3). Catalysed by aconitate hydratase 2 / 2-methylisocitrate dehydratase: acnB; aconitate hydratase A / 2-methylisocitrate dehydratase: acnA.
12) Citrate => (3S)-Citryl-CoA. Reaction R01322. No gene is listed for this step.
13) (3S)-Citryl-CoA => Oxaloacetate + Acetyl-CoA. Reaction R00354. No gene is listed for this step.

## Further reactions
Acetyl-CoA => Malonyl-CoA. ATP + Acetyl-CoA + HCO3- <=> ADP + Orthophosphate + Malonyl-CoA (R00742, EC 6.4.1.2). Catalysed by acetyl-CoA carboxylase, biotin carboxylase subunit: accC (HWQ15_05685); acetyl-CoA carboxylase carboxyl transferase subunit alpha: accA (HWQ15_12560); acetyl-CoA carboxylase carboxyl transferase subunit beta: accD (HWQ15_01050); acetyl-CoA carboxylase biotin carboxyl carrier protein: accB (HWQ15_05680).
Acetoacetyl-CoA => Acetyl-CoA. 2 Acetyl-CoA <=> CoA + Acetoacetyl-CoA (R00238, EC 2.3.1.9). Catalysed by acetyl-CoA C-acetyltransferase: HWQ15_03655.
CO2 => Formate. CO2 + Hydrogen <=> Formate (R12754, EC 1.17.98.5). Catalysed by formate dehydrogenase (hydrogenase) / hydrogen-dependent carbon dioxide reductase: fdhF (HWQ15_10010), fdhF (HWQ15_17500).
10-Formyltetrahydrofolate => 5,10-Methenyltetrahydrofolate. 5,10-Methenyltetrahydrofolate + H2O <=> 10-Formyltetrahydrofolate + H+ (R01655, EC 3.5.4.9). Catalysed by methylenetetrahydrofolate dehydrogenase (NADP+) / methenyltetrahydrofolate cyclohydrolase: folD (HWQ15_13885).
5,10-Methenyltetrahydrofolate => 5,10-Methylenetetrahydrofolate. 5,10-Methylenetetrahydrofolate + NADP+ <=> 5,10-Methenyltetrahydrofolate + NADPH (R01220, EC 1.5.1.5). Catalysed by methylenetetrahydrofolate dehydrogenase (NADP+) / methenyltetrahydrofolate cyclohydrolase: folD.
5,10-Methylenetetrahydrofolate => 5-Methyltetrahydrofolate. 5-Methyltetrahydrofolate + NAD+ <=> 5,10-Methylenetetrahydrofolate + NADH + H+ (R07168, EC 1.5.1.54). Catalysed by methylenetetrahydrofolate reductase (NADH): metF (HWQ15_07520).
Acetate => Acetyl-CoA. ATP + Acetate + CoA <=> AMP + Diphosphate + Acetyl-CoA (R00235, EC 6.2.1.1). Catalysed by acetyl-CoA synthetase: acs (HWQ15_09990).

## Other genes on the map
[EC:4.2.1.2]

## Modules complete in this genome
Phosphate acetyltransferase-acetate kinase pathway, acetyl-CoA => acetate (M00579)
